Insect hormone biosynthesis in Burkholderia mallei (strain NCTC 10229)
Subsystem of Path2Models BMID000000140740, a genome-scale metabolic model of Burkholderia mallei (strain NCTC 10229). It holds 1 reaction.
The model assigns no subsystems; reactions are grouped by the KEGG pathway of their KEGG reaction, so a group may be only a fragment of its pathway. Arrows are two-way because the pipeline did not curate directions.

- H(+) + (2E,6E)-farnesal + NADPH <-> (2E,6E)-farnesol + NADP(+) in the intracellular. 2-trans,6-trans-farnesol:NADP+ 1-oxidoreductase (EC 1.1.1.216), no gene assigned. KEGG R03264.